One subsystem of gapfilled_cpd15352_c0 (C-CoMP-STC/GEM-mit1002), a genome-scale metabolic model of an organism or community that the file does not name: 14 reactions and 15 genes.
The model file names no subsystems; reactions are grouped by the subsystem or pathway that their identifiers have in BiGG, VMH, KEGG or MetaCyc, so a group may be only a fragment of its pathway.

1. (R)-Glycerate:NAD+ oxidoreductase, EC 1.1.1.60
   NAD + Glycerate ⇌ NADH + H+ + Tartronate semialdehyde  (cytosol)
   Genes: 1897

2. hydroxypyruvate aldose-ketose-isomerase, EC 5.3.1.22
   Hydroxypyruvate ⇌ Tartronate semialdehyde  (cytosol)
   Genes: 354

3. (R)-Glycerate:NADP+ oxidoreductase, EC 1.1.1.60
   NADP + Glycerate ⇌ NADPH + H+ + Tartronate semialdehyde  (cytosol)
   Genes: 1897

4. isocitrate glyoxylate-lyase (succinate-forming), EC 4.1.3.1
   Isocitrate ⇌ Succinate + Glyoxalate  (cytosol)
   Genes: 2733

5. 4-hydroxy-2-oxoglutarate glyoxylate-lyase (pyruvate-forming), EC 4.1.3.16, 4.1.3.42
   4-Hydroxy-2-oxoglutarate ⇌ Pyruvate + Glyoxalate  (cytosol)
   Genes: (2320 or 2349) and (2320 or 2349)

6. Glycolate:NAD+ oxidoreductase, EC 1.1.1.26, 1.1.1.29, 1.1.99.14
   NAD + Glycolate ⇌ NADH + Glyoxalate + H+  (cytosol)

7. Glycolate:NADP+ oxidoreductase, EC 1.1.1.26, 1.1.1.79
   NADP + Glycolate ⇌ NADPH + Glyoxalate + H+  (cytosol)

8. hydrogen-peroxide:hydrogen-peroxide oxidoreductase, EC 1.11.1.21, 1.11.1.6
   2 H2O + O2 → 2 H2O2  (cytosol)
   Genes: 3418 or 447 or 2381 or 3236 or 2428

9. 10-Formyltetrahydrofolate amidohydrolase, EC 3.5.1.10
   H2O + 10-Formyltetrahydrofolate → Formate + H+ + Tetrahydrofolate  (cytosol)
   Genes: 387

10. Formate:NAD+ oxidoreductase, EC 1.17.1.9, 1.2.1.2
   NAD + Formate → NADH + CO2  (cytosol)
   Genes: 1644

11. glycine synthase, EC 1.4.4.2, 1.8.1.4, 2.1.2.10
   NAD + Glycine + Tetrahydrofolate ⇌ NADH + CO2 + NH3 + 5-10-Methylenetetrahydrofolate  (cytosol)

12. L-Glutamate:ferredoxin oxidoreductase (transaminating), EC 1.4.7.1
   2 L-Glutamate + 2 Oxidizedferredoxin ⇌ 2-Oxoglutarate + L-Glutamine + 2 H+ + 2 Reducedferredoxin  (cytosol)
   Genes: 2045

13. 2-Phosphoglycolate phosphohydrolase, EC 3.1.3.18
   H2O + 2-Phosphoglycolate → Phosphate + Glycolate  (cytosol)
   Genes: 2146 or 1657

14. glycolaldehyde:NAD+ oxidoreductase, EC 1.2.1.21
   H2O + NAD + Glycolaldehyde → NADH + 2 H+ + Glycolate  (cytosol)

Subsystem: Glyoxylate and dicarboxylate metabolism